Arginine and proline metabolism in an organism or community that the file does not name
Subsystem of CS_bin_18_pep (JianfengLiu1/Biohydrogen_GEMs_iMeta), a genome-scale metabolic model of an organism or community that the file does not name. It holds 15 reactions and 13 genes.
The model file names no subsystems; reactions are grouped by the subsystem or pathway that their identifiers have in BiGG, VMH, KEGG or MetaCyc, so a group may be only a fragment of its pathway.

1. 4-aminobutyrate transaminase, EC 2.6.1.19
   4-Aminobutanoate + 2-Oxoglutarate => L-Glutamate + Succinic semialdehyde  (cytosol)
   Genes: CS_bin_18_GM000870 or CS_bin_18_GM001089

2. N-acetylglutamate synthase, EC 2.3.1.1
   Acetyl-CoA + L-Glutamate => N-Acetyl-L-glutamate + CoA + H+  (cytosol)
   Genes: CS_bin_18_GM000924 or CS_bin_18_GM001382

3. Acetylglutamate kinase, EC 2.7.2.8
   N-Acetyl-L-glutamate + ATP => N-Acetyl-L-glutamyl 5-phosphate + ADP  (cytosol)
   Genes: CS_bin_18_GM001381

4. N-acetyl-g-glutamyl-phosphate reductase, EC 1.2.1.38
   N-Acetyl-L-glutamate 5-semialdehyde + NADP+ + Phosphate <=> N-Acetyl-L-glutamyl 5-phosphate + H+ + NADPH  (cytosol)
   Genes: CS_bin_18_GM001383

5. Acetylornithine transaminase, EC 2.6.1.11
   N2-Acetyl-L-ornithine + 2-Oxoglutarate <=> N-Acetyl-L-glutamate 5-semialdehyde + L-Glutamate  (cytosol)
   Genes: CS_bin_18_GM000870 or CS_bin_18_GM001089

6. N-acetylornithine deacetylase
   N-Acetyl-L-glutamate 5-semialdehyde + H2O => Acetate + L-Glutamate 5-semialdehyde  (cytosol)
   Genes: CS_bin_18_GM001555

7. Ornithine transaminase, EC 2.6.1.13
   2-Oxoglutarate + Ornithine <=> L-Glutamate 5-semialdehyde + L-Glutamate  (cytosol)
   Genes: CS_bin_18_GM000870

8. Glutamate 5-kinase, EC 2.7.2.11
   ATP + L-Glutamate => ADP + L-Glutamate 5-phosphate  (cytosol)
   Genes: CS_bin_18_GM001242

9. Glutamate-5-semialdehyde dehydrogenase, EC 1.2.1.41
   L-Glutamate 5-phosphate + H+ + NADPH => L-Glutamate 5-semialdehyde + NADP+ + Phosphate  (cytosol)
   Genes: CS_bin_18_GM001241

10. Succinate-semialdehyde dehydrogenase (NAD), EC 1.2.1.16, 1.2.1.24
   H2O + NAD+ + Succinic semialdehyde => 2 H+ + NADH + Succinate  (cytosol)
   Genes: CS_bin_18_GM000837

11. Acetylornithine deacetylase, EC 3.5.1.14, 3.5.1.16
   N2-Acetyl-L-ornithine + H2O => Acetate + Ornithine  (cytosol)
   Genes: CS_bin_18_GM001555

12. Ornithine carbamoyltransferase, EC 2.1.3.3
   Carbamoyl phosphate + Ornithine <=> L-Citrulline + H+ + Phosphate  (cytosol)
   Genes: CS_bin_18_GM000495

13. Argininosuccinate synthase, EC 6.3.4.5
   L-Aspartate + ATP + L-Citrulline => AMP + N(omega)-(L-Arginino)succinate + H+ + Diphosphate  (cytosol)
   Genes: CS_bin_18_GM000496

14. Argininosuccinate lyase, EC 4.3.2.1
   N(omega)-(L-Arginino)succinate <=> L-Arginine + Fumarate  (cytosol)
   Genes: CS_bin_18_GM000497

15. Putrescine Transaminase, EC 2.6.1.29, 2.6.1.82
   2-Oxoglutarate + Putrescine => 4-Aminobutanal + L-Glutamate  (cytosol)
   Genes: CS_bin_18_GM001089

Genes: CS_bin_18_GM000870, CS_bin_18_GM001089, CS_bin_18_GM001381, CS_bin_18_GM000924, CS_bin_18_GM001382, CS_bin_18_GM001555, CS_bin_18_GM001383, CS_bin_18_GM000497, CS_bin_18_GM000496, CS_bin_18_GM001241, CS_bin_18_GM001242, CS_bin_18_GM000495, CS_bin_18_GM000837